One subsystem of AGORA2 Escherichia coli PA8, a genome-scale metabolic model of Escherichia coli PA8, version 2.01: 12 reactions and 11 genes.

1. 3-methyl-2-oxobutanoate hydroxymethyltransferase, EC 2.1.2.11
   3-methyl-2-oxobutanoate + H2O + 5,10-Methylenetetrahydrofolate => 2-Dehydropantoate + 5,6,7,8-Tetrahydrofolate  (cytosol)
   Genes: 1005492.3.447.peg

2. 2-dehydropantoate 2-reductase, EC 1.1.1.169
   2-Dehydropantoate + H+ + NADPH => NADP+ + (R)-Pantoate  (cytosol)
   Genes: 1005492.3.822.peg

3. pantothenate synthase, EC 6.3.2.1
   beta-alanine + ATP + (R)-Pantoate => AMP + H+ + (R)-Pantothenate + Diphosphate  (cytosol)
   Genes: 1005492.3.446.peg

4. Pantothenate Kinase, EC 2.7.1.33
   ATP + (R)-Pantothenate => D-4-Phosphopantothenate + ADP + H+  (cytosol)
   Genes: 1005492.3.5009_7.peg

5. Phosphopantothenate-Cysteine Ligase, EC 6.3.2.-, 6.3.2.5
   D-4-Phosphopantothenate + ATP + L-cysteine => N-((R)-4-Phosphopantothenoyl)-L-cysteine + AMP + H+ + Diphosphate  (cytosol)
   Genes: ECPA8_RS03215

6. Phosphopantothenoylcysteine Decarboxylase, EC 4.1.1.36
   N-((R)-4-Phosphopantothenoyl)-L-cysteine + H+ => CO2 + Pantetheine 4-phosphate  (cytosol)
   Genes: 1005492.3.4624.peg

7. Phosphopantetheine Adenylyltransferase (Ec 2.7.7.3)
   ATP + H+ + Pantetheine 4-phosphate => Dephospho-CoA + Diphosphate  (cytosol)
   Genes: 1005492.3.4619_15.peg

8. Dephospho Coenzyme A Kinase, EC 2.7.1.24
   ATP + Dephospho-CoA => ADP + CoA + H+  (cytosol)
   Genes: 1005492.3.414_12.peg

9. ATP:Pantothenate 4-Phosphotransferase, EC 2.7.1.33
   ATP + pantetheine <=> ADP + H+ + Pantetheine 4-phosphate  (cytosol)
   Genes: 1005492.3.5009_7.peg

10. (R)-4-Phosphopantothenate:L-Cysteine Ligase Ec:6.3.2.5
   D-4-Phosphopantothenate + CTP + L-cysteine => N-((R)-4-Phosphopantothenoyl)-L-cysteine + CMP + H+ + Diphosphate  (cytosol)
   Genes: 1005492.3.4624.peg

11. acyl-carrier protein synthase, EC 2.7.8.7
   apoprotein + CoA => acyl carrier protein + H+ + adenosine 3,5-bismonophosphate(4-)  (cytosol)
   Genes: ECPA8_RS17260 or ECPA8_RS08000

12. [acyl-carrier-protein] phosphodiesterase, EC 3.1.4.14
   acyl carrier protein + H2O => apoprotein + H+ + Pantetheine 4-phosphate  (cytosol)
   Genes: ECPA8_RS20140

Subsystem: CoA synthesis